lipid remodeling, cold stress in an organism or community that the file does not name (part 3 of 3)
Subsystem of Model Exported from COBRA Toolbox (emilpaulitz/PCM), a genome-scale metabolic model of an organism or community that the file does not name. It holds 306 reactions and 2 genes.

reaction | equation | compartment | EC | gene rule | PMID
PES_pg67_EXP_2: phytyl ester synthase | [FA0705] CoA 16:3(7Z,10Z,13Z) [(7Z,10Z,13Z)-Hexadecatrienoyl-CoA] [chloroplastMembrane] + [GL0201] DG(18:1(9Z)/16:2(7Z,10Z)), prokaryotic [chloroplastMembrane] + 0.462465 prot_G00753 [chloroplast] => CoA [chloroplast] + [GL0301] TG(16:2(7Z,10Z)_16:3(7Z,10Z,13Z)_18:1(9Z)) [plastoglobuli] | several | 2.3.1.- | ATAre_6_3G35650 | -
PES_pg68_EXP_1: phytyl ester synthase | [FA0705] CoA 16:3(7Z,10Z,13Z) [(7Z,10Z,13Z)-Hexadecatrienoyl-CoA] [chloroplastMembrane] + [GL0201] DG(18:2(9Z,12Z)/16:1(7Z)), prokaryotic [chloroplastMembrane] + 0.459743 prot_G00400 [chloroplast] => CoA [chloroplast] + [GL0301] TG(16:1(7Z)_16:3(7Z,10Z,13Z)_18:2(9Z,12Z)) [plastoglobuli] | several | 2.3.1.- | ATAre_6_1G50450 | -
PES_pg68_EXP_2: phytyl ester synthase | [FA0705] CoA 16:3(7Z,10Z,13Z) [(7Z,10Z,13Z)-Hexadecatrienoyl-CoA] [chloroplastMembrane] + [GL0201] DG(18:2(9Z,12Z)/16:1(7Z)), prokaryotic [chloroplastMembrane] + 0.462465 prot_G00753 [chloroplast] => CoA [chloroplast] + [GL0301] TG(16:1(7Z)_16:3(7Z,10Z,13Z)_18:2(9Z,12Z)) [plastoglobuli] | several | 2.3.1.- | ATAre_6_3G35650 | -
PES_pg69_EXP_1: phytyl ester synthase | [FA0705] CoA 16:3(7Z,10Z,13Z) [(7Z,10Z,13Z)-Hexadecatrienoyl-CoA] [chloroplastMembrane] + [GL0201] DG(18:2(9Z,12Z)/16:2(7Z,10Z)), prokaryotic [chloroplastMembrane] + 0.459743 prot_G00400 [chloroplast] => CoA [chloroplast] + [GL0301] TG(16:2(7Z,10Z)_16:3(7Z,10Z,13Z)_18:2(9Z,12Z)) [plastoglobuli] | several | 2.3.1.- | ATAre_6_1G50450 | -
PES_pg69_EXP_2: phytyl ester synthase | [FA0705] CoA 16:3(7Z,10Z,13Z) [(7Z,10Z,13Z)-Hexadecatrienoyl-CoA] [chloroplastMembrane] + [GL0201] DG(18:2(9Z,12Z)/16:2(7Z,10Z)), prokaryotic [chloroplastMembrane] + 0.462465 prot_G00753 [chloroplast] => CoA [chloroplast] + [GL0301] TG(16:2(7Z,10Z)_16:3(7Z,10Z,13Z)_18:2(9Z,12Z)) [plastoglobuli] | several | 2.3.1.- | ATAre_6_3G35650 | -
PES_pg70_EXP_1: phytyl ester synthase | [FA0705] CoA 16:3(7Z,10Z,13Z) [(7Z,10Z,13Z)-Hexadecatrienoyl-CoA] [chloroplastMembrane] + [GL0201] DG(18:2(9Z,12Z)/16:3(7Z,10Z,13Z)), prokaryotic [chloroplastMembrane] + 0.459743 prot_G00400 [chloroplast] => CoA [chloroplast] + [GL0301] TG(18:2(9Z,12Z)/16:3(7Z,10Z,13Z)/16:3(7Z,10Z,13Z)) [plastoglobuli] | several | 2.3.1.- | ATAre_6_1G50450 | -
PES_pg70_EXP_2: phytyl ester synthase | [FA0705] CoA 16:3(7Z,10Z,13Z) [(7Z,10Z,13Z)-Hexadecatrienoyl-CoA] [chloroplastMembrane] + [GL0201] DG(18:2(9Z,12Z)/16:3(7Z,10Z,13Z)), prokaryotic [chloroplastMembrane] + 0.462465 prot_G00753 [chloroplast] => CoA [chloroplast] + [GL0301] TG(18:2(9Z,12Z)/16:3(7Z,10Z,13Z)/16:3(7Z,10Z,13Z)) [plastoglobuli] | several | 2.3.1.- | ATAre_6_3G35650 | -
PES_pg71_EXP_1: phytyl ester synthase | [FA0705] CoA 16:3(7Z,10Z,13Z) [(7Z,10Z,13Z)-Hexadecatrienoyl-CoA] [chloroplastMembrane] + [GL0201] DG(18:3(9Z,12Z,15Z)/16:2(7Z,10Z)), prokaryotic [chloroplastMembrane] + 0.459743 prot_G00400 [chloroplast] => CoA [chloroplast] + [GL0301] TG(16:2(7Z,10Z)_16:3(7Z,10Z,13Z)_18:3(9Z,12Z,15Z)) [plastoglobuli] | several | 2.3.1.- | ATAre_6_1G50450 | -
PES_pg71_EXP_2: phytyl ester synthase | [FA0705] CoA 16:3(7Z,10Z,13Z) [(7Z,10Z,13Z)-Hexadecatrienoyl-CoA] [chloroplastMembrane] + [GL0201] DG(18:3(9Z,12Z,15Z)/16:2(7Z,10Z)), prokaryotic [chloroplastMembrane] + 0.462465 prot_G00753 [chloroplast] => CoA [chloroplast] + [GL0301] TG(16:2(7Z,10Z)_16:3(7Z,10Z,13Z)_18:3(9Z,12Z,15Z)) [plastoglobuli] | several | 2.3.1.- | ATAre_6_3G35650 | -
PES_pg73_EXP_1: phytyl ester synthase | [FA0705] CoA 16:3(7Z,10Z,13Z) [(7Z,10Z,13Z)-Hexadecatrienoyl-CoA] [chloroplastMembrane] + [GL0201] DG(18:1(9Z)_18:2(9Z,12Z)) [chloroplastMembrane] + 0.459743 prot_G00400 [chloroplast] => CoA [chloroplast] + [GL0301] TG(16:3(7Z,10Z,13Z)_18:1(9Z)_18:2(9Z,12Z)) [plastoglobuli] | several | 2.3.1.- | ATAre_6_1G50450 | -
PES_pg73_EXP_2: phytyl ester synthase | [FA0705] CoA 16:3(7Z,10Z,13Z) [(7Z,10Z,13Z)-Hexadecatrienoyl-CoA] [chloroplastMembrane] + [GL0201] DG(18:1(9Z)_18:2(9Z,12Z)) [chloroplastMembrane] + 0.462465 prot_G00753 [chloroplast] => CoA [chloroplast] + [GL0301] TG(16:3(7Z,10Z,13Z)_18:1(9Z)_18:2(9Z,12Z)) [plastoglobuli] | several | 2.3.1.- | ATAre_6_3G35650 | -
PES_pg74_EXP_1: phytyl ester synthase | [FA0705] CoA 16:3(7Z,10Z,13Z) [(7Z,10Z,13Z)-Hexadecatrienoyl-CoA] [chloroplastMembrane] + [GL0201] DG(18:2(9Z,12Z)/18:2(9Z,12Z)) [chloroplastMembrane] + 0.459743 prot_G00400 [chloroplast] => CoA [chloroplast] + [GL0301] TG(16:3(7Z,10Z,13Z)_18:2(9Z,12Z)_18:2(9Z,12Z)) [plastoglobuli] | several | 2.3.1.- | ATAre_6_1G50450 | -
PES_pg74_EXP_2: phytyl ester synthase | [FA0705] CoA 16:3(7Z,10Z,13Z) [(7Z,10Z,13Z)-Hexadecatrienoyl-CoA] [chloroplastMembrane] + [GL0201] DG(18:2(9Z,12Z)/18:2(9Z,12Z)) [chloroplastMembrane] + 0.462465 prot_G00753 [chloroplast] => CoA [chloroplast] + [GL0301] TG(16:3(7Z,10Z,13Z)_18:2(9Z,12Z)_18:2(9Z,12Z)) [plastoglobuli] | several | 2.3.1.- | ATAre_6_3G35650 | -
PES_pg75_EXP_1: phytyl ester synthase | [FA0705] CoA 16:3(7Z,10Z,13Z) [(7Z,10Z,13Z)-Hexadecatrienoyl-CoA] [chloroplastMembrane] + [GL0201] DG(18:2(9Z,12Z)_18:3(9Z,12Z,15Z)) [chloroplastMembrane] + 0.459743 prot_G00400 [chloroplast] => CoA [chloroplast] + [GL0301] TG(16:3(7Z,10Z,13Z)_18:2(9Z,12Z)_18:3(9Z,12Z,15Z)) [plastoglobuli] | several | 2.3.1.- | ATAre_6_1G50450 | -
PES_pg75_EXP_2: phytyl ester synthase | [FA0705] CoA 16:3(7Z,10Z,13Z) [(7Z,10Z,13Z)-Hexadecatrienoyl-CoA] [chloroplastMembrane] + [GL0201] DG(18:2(9Z,12Z)_18:3(9Z,12Z,15Z)) [chloroplastMembrane] + 0.462465 prot_G00753 [chloroplast] => CoA [chloroplast] + [GL0301] TG(16:3(7Z,10Z,13Z)_18:2(9Z,12Z)_18:3(9Z,12Z,15Z)) [plastoglobuli] | several | 2.3.1.- | ATAre_6_3G35650 | -
PES_pg76_EXP_1: phytyl ester synthase | [FA0705] CoA 16:3(7Z,10Z,13Z) [(7Z,10Z,13Z)-Hexadecatrienoyl-CoA] [chloroplastMembrane] + [GL0201] DG(18:3(9Z,12Z,15Z)/18:3(9Z,12Z,15Z)) [chloroplastMembrane] + 0.459743 prot_G00400 [chloroplast] => CoA [chloroplast] + [GL0301] TG(16:3(7Z,10Z,13Z)_18:3(9Z,12Z,15Z)_18:3(9Z,12Z,15Z)) [plastoglobuli] | several | 2.3.1.- | ATAre_6_1G50450 | -
PES_pg76_EXP_2: phytyl ester synthase | [FA0705] CoA 16:3(7Z,10Z,13Z) [(7Z,10Z,13Z)-Hexadecatrienoyl-CoA] [chloroplastMembrane] + [GL0201] DG(18:3(9Z,12Z,15Z)/18:3(9Z,12Z,15Z)) [chloroplastMembrane] + 0.462465 prot_G00753 [chloroplast] => CoA [chloroplast] + [GL0301] TG(16:3(7Z,10Z,13Z)_18:3(9Z,12Z,15Z)_18:3(9Z,12Z,15Z)) [plastoglobuli] | several | 2.3.1.- | ATAre_6_3G35650 | -
PES_pg77_EXP_1: phytyl ester synthase | [FA0706] 18:0-acp [Stearoyl-(acyl-carrier-protein)] [chloroplast] + [GL0201] DG(16:0/16:0) [chloroplastMembrane] + 0.459743 prot_G00400 [chloroplast] => holo-[acyl-carrier-protein] [chloroplast] + [GL0301] TG(16:0/16:0/18:0) [plastoglobuli] | several | 2.3.1.- | ATAre_6_1G50450 | -
PES_pg77_EXP_2: phytyl ester synthase | [FA0706] 18:0-acp [Stearoyl-(acyl-carrier-protein)] [chloroplast] + [GL0201] DG(16:0/16:0) [chloroplastMembrane] + 0.462465 prot_G00753 [chloroplast] => holo-[acyl-carrier-protein] [chloroplast] + [GL0301] TG(16:0/16:0/18:0) [plastoglobuli] | several | 2.3.1.- | ATAre_6_3G35650 | -
PES_pg78_EXP_1: phytyl ester synthase | [FA0706] 18:0-acp [Stearoyl-(acyl-carrier-protein)] [chloroplast] + [GL0201] DG(16:1(7Z)_16:0) [chloroplastMembrane] + 0.459743 prot_G00400 [chloroplast] => holo-[acyl-carrier-protein] [chloroplast] + [GL0301] TG(16:1(7Z)/16:0/18:0) [plastoglobuli] | several | 2.3.1.- | ATAre_6_1G50450 | -
PES_pg78_EXP_2: phytyl ester synthase | [FA0706] 18:0-acp [Stearoyl-(acyl-carrier-protein)] [chloroplast] + [GL0201] DG(16:1(7Z)_16:0) [chloroplastMembrane] + 0.462465 prot_G00753 [chloroplast] => holo-[acyl-carrier-protein] [chloroplast] + [GL0301] TG(16:1(7Z)/16:0/18:0) [plastoglobuli] | several | 2.3.1.- | ATAre_6_3G35650 | -
PES_pg79_EXP_1: phytyl ester synthase | [FA0706] 18:0-acp [Stearoyl-(acyl-carrier-protein)] [chloroplast] + [GL0201] DG(16:1(7Z)/16:1(7Z)) [chloroplastMembrane] + 0.459743 prot_G00400 [chloroplast] => holo-[acyl-carrier-protein] [chloroplast] + [GL0301] TG(16:1(7Z)/16:1(7Z)/18:0) [plastoglobuli] | several | 2.3.1.- | ATAre_6_1G50450 | -
PES_pg79_EXP_2: phytyl ester synthase | [FA0706] 18:0-acp [Stearoyl-(acyl-carrier-protein)] [chloroplast] + [GL0201] DG(16:1(7Z)/16:1(7Z)) [chloroplastMembrane] + 0.462465 prot_G00753 [chloroplast] => holo-[acyl-carrier-protein] [chloroplast] + [GL0301] TG(16:1(7Z)/16:1(7Z)/18:0) [plastoglobuli] | several | 2.3.1.- | ATAre_6_3G35650 | -
PES_pg7_EXP_1: phytyl ester synthase | [FA0706] 16:0-acp [Hexadecanoyl-[acyl-carrier-protein]] [chloroplast] + [GL0201] DG(18:1(9Z)/16:0), prokaryotic [chloroplastMembrane] + 0.459743 prot_G00400 [chloroplast] => holo-[acyl-carrier-protein] [chloroplast] + [GL0301] TG(16:0_16:0_18:1(9Z)) [plastoglobuli] | several | 2.3.1.- | ATAre_6_1G50450 | -
PES_pg7_EXP_2: phytyl ester synthase | [FA0706] 16:0-acp [Hexadecanoyl-[acyl-carrier-protein]] [chloroplast] + [GL0201] DG(18:1(9Z)/16:0), prokaryotic [chloroplastMembrane] + 0.462465 prot_G00753 [chloroplast] => holo-[acyl-carrier-protein] [chloroplast] + [GL0301] TG(16:0_16:0_18:1(9Z)) [plastoglobuli] | several | 2.3.1.- | ATAre_6_3G35650 | -
PES_pg80_EXP_1: phytyl ester synthase | [FA0706] 18:0-acp [Stearoyl-(acyl-carrier-protein)] [chloroplast] + [GL0201] DG(16:1(7Z)_16:2(7Z,10Z)) [chloroplastMembrane] + 0.459743 prot_G00400 [chloroplast] => holo-[acyl-carrier-protein] [chloroplast] + [GL0301] TG(16:1(7Z)/16:2(7Z,10Z)/18:0) [plastoglobuli] | several | 2.3.1.- | ATAre_6_1G50450 | -
PES_pg80_EXP_2: phytyl ester synthase | [FA0706] 18:0-acp [Stearoyl-(acyl-carrier-protein)] [chloroplast] + [GL0201] DG(16:1(7Z)_16:2(7Z,10Z)) [chloroplastMembrane] + 0.462465 prot_G00753 [chloroplast] => holo-[acyl-carrier-protein] [chloroplast] + [GL0301] TG(16:1(7Z)/16:2(7Z,10Z)/18:0) [plastoglobuli] | several | 2.3.1.- | ATAre_6_3G35650 | -
PES_pg81_EXP_1: phytyl ester synthase | [FA0706] 18:0-acp [Stearoyl-(acyl-carrier-protein)] [chloroplast] + [GL0201] DG(16:2(7Z,10Z)/16:2(7Z,10Z)) [chloroplastMembrane] + 0.459743 prot_G00400 [chloroplast] => holo-[acyl-carrier-protein] [chloroplast] + [GL0301] TG(16:2(7Z,10Z)/16:2(7Z,10Z)/18:0) [plastoglobuli] | several | 2.3.1.- | ATAre_6_1G50450 | -
PES_pg81_EXP_2: phytyl ester synthase | [FA0706] 18:0-acp [Stearoyl-(acyl-carrier-protein)] [chloroplast] + [GL0201] DG(16:2(7Z,10Z)/16:2(7Z,10Z)) [chloroplastMembrane] + 0.462465 prot_G00753 [chloroplast] => holo-[acyl-carrier-protein] [chloroplast] + [GL0301] TG(16:2(7Z,10Z)/16:2(7Z,10Z)/18:0) [plastoglobuli] | several | 2.3.1.- | ATAre_6_3G35650 | -
PES_pg83_EXP_1: phytyl ester synthase | [FA0706] 18:0-acp [Stearoyl-(acyl-carrier-protein)] [chloroplast] + [GL0201] DG(18:1(9Z)/16:0), prokaryotic [chloroplastMembrane] + 0.459743 prot_G00400 [chloroplast] => holo-[acyl-carrier-protein] [chloroplast] + [GL0301] TG(18:1(9Z)/16:0/18:0) [plastoglobuli] | several | 2.3.1.- | ATAre_6_1G50450 | -
PES_pg83_EXP_2: phytyl ester synthase | [FA0706] 18:0-acp [Stearoyl-(acyl-carrier-protein)] [chloroplast] + [GL0201] DG(18:1(9Z)/16:0), prokaryotic [chloroplastMembrane] + 0.462465 prot_G00753 [chloroplast] => holo-[acyl-carrier-protein] [chloroplast] + [GL0301] TG(18:1(9Z)/16:0/18:0) [plastoglobuli] | several | 2.3.1.- | ATAre_6_3G35650 | -
PES_pg84_EXP_1: phytyl ester synthase | [FA0706] 18:0-acp [Stearoyl-(acyl-carrier-protein)] [chloroplast] + [GL0201] DG(18:1(9Z)/16:1(7Z)), prokaryotic [chloroplastMembrane] + 0.459743 prot_G00400 [chloroplast] => holo-[acyl-carrier-protein] [chloroplast] + [GL0301] TG(18:1(9Z)/16:1(7Z)/18:0) [plastoglobuli] | several | 2.3.1.- | ATAre_6_1G50450 | -
PES_pg84_EXP_2: phytyl ester synthase | [FA0706] 18:0-acp [Stearoyl-(acyl-carrier-protein)] [chloroplast] + [GL0201] DG(18:1(9Z)/16:1(7Z)), prokaryotic [chloroplastMembrane] + 0.462465 prot_G00753 [chloroplast] => holo-[acyl-carrier-protein] [chloroplast] + [GL0301] TG(18:1(9Z)/16:1(7Z)/18:0) [plastoglobuli] | several | 2.3.1.- | ATAre_6_3G35650 | -
PES_pg85_EXP_1: phytyl ester synthase | [FA0706] 18:0-acp [Stearoyl-(acyl-carrier-protein)] [chloroplast] + [GL0201] DG(16:0/18:3(9Z,12Z,15Z)), eukaryotic [chloroplastMembrane] + 0.459743 prot_G00400 [chloroplast] => holo-[acyl-carrier-protein] [chloroplast] + [GL0301] TG(16:0/18:3(9Z,12Z,15Z)/18:0) [plastoglobuli] | several | 2.3.1.- | ATAre_6_1G50450 | -
PES_pg85_EXP_2: phytyl ester synthase | [FA0706] 18:0-acp [Stearoyl-(acyl-carrier-protein)] [chloroplast] + [GL0201] DG(16:0/18:3(9Z,12Z,15Z)), eukaryotic [chloroplastMembrane] + 0.462465 prot_G00753 [chloroplast] => holo-[acyl-carrier-protein] [chloroplast] + [GL0301] TG(16:0/18:3(9Z,12Z,15Z)/18:0) [plastoglobuli] | several | 2.3.1.- | ATAre_6_3G35650 | -
PES_pg86_EXP_1: phytyl ester synthase | [FA0706] 18:0-acp [Stearoyl-(acyl-carrier-protein)] [chloroplast] + [GL0201] DG(18:1(9Z)/16:2(7Z,10Z)), prokaryotic [chloroplastMembrane] + 0.459743 prot_G00400 [chloroplast] => holo-[acyl-carrier-protein] [chloroplast] + [GL0301] TG(18:1(9Z)/16:2(7Z,10Z)/18:0) [plastoglobuli] | several | 2.3.1.- | ATAre_6_1G50450 | -
PES_pg86_EXP_2: phytyl ester synthase | [FA0706] 18:0-acp [Stearoyl-(acyl-carrier-protein)] [chloroplast] + [GL0201] DG(18:1(9Z)/16:2(7Z,10Z)), prokaryotic [chloroplastMembrane] + 0.462465 prot_G00753 [chloroplast] => holo-[acyl-carrier-protein] [chloroplast] + [GL0301] TG(18:1(9Z)/16:2(7Z,10Z)/18:0) [plastoglobuli] | several | 2.3.1.- | ATAre_6_3G35650 | -
PES_pg87_EXP_1: phytyl ester synthase | [FA0706] 18:0-acp [Stearoyl-(acyl-carrier-protein)] [chloroplast] + [GL0201] DG(18:2(9Z,12Z)/16:1(7Z)), prokaryotic [chloroplastMembrane] + 0.459743 prot_G00400 [chloroplast] => holo-[acyl-carrier-protein] [chloroplast] + [GL0301] TG(18:2(9Z,12Z)/16:1(7Z)/18:0) [plastoglobuli] | several | 2.3.1.- | ATAre_6_1G50450 | -
PES_pg87_EXP_2: phytyl ester synthase | [FA0706] 18:0-acp [Stearoyl-(acyl-carrier-protein)] [chloroplast] + [GL0201] DG(18:2(9Z,12Z)/16:1(7Z)), prokaryotic [chloroplastMembrane] + 0.462465 prot_G00753 [chloroplast] => holo-[acyl-carrier-protein] [chloroplast] + [GL0301] TG(18:2(9Z,12Z)/16:1(7Z)/18:0) [plastoglobuli] | several | 2.3.1.- | ATAre_6_3G35650 | -
PES_pg88_EXP_1: phytyl ester synthase | [FA0706] 18:0-acp [Stearoyl-(acyl-carrier-protein)] [chloroplast] + [GL0201] DG(18:2(9Z,12Z)/16:2(7Z,10Z)), prokaryotic [chloroplastMembrane] + 0.459743 prot_G00400 [chloroplast] => holo-[acyl-carrier-protein] [chloroplast] + [GL0301] TG(18:2(9Z,12Z)/16:2(7Z,10Z)/18:0) [plastoglobuli] | several | 2.3.1.- | ATAre_6_1G50450 | -
PES_pg88_EXP_2: phytyl ester synthase | [FA0706] 18:0-acp [Stearoyl-(acyl-carrier-protein)] [chloroplast] + [GL0201] DG(18:2(9Z,12Z)/16:2(7Z,10Z)), prokaryotic [chloroplastMembrane] + 0.462465 prot_G00753 [chloroplast] => holo-[acyl-carrier-protein] [chloroplast] + [GL0301] TG(18:2(9Z,12Z)/16:2(7Z,10Z)/18:0) [plastoglobuli] | several | 2.3.1.- | ATAre_6_3G35650 | -
PES_pg89_EXP_1: phytyl ester synthase | [FA0706] 18:0-acp [Stearoyl-(acyl-carrier-protein)] [chloroplast] + [GL0201] DG(18:2(9Z,12Z)/16:3(7Z,10Z,13Z)), prokaryotic [chloroplastMembrane] + 0.459743 prot_G00400 [chloroplast] => holo-[acyl-carrier-protein] [chloroplast] + [GL0301] TG(18:2(9Z,12Z)/16:3(7Z,10Z,13Z)/18:0) [plastoglobuli] | several | 2.3.1.- | ATAre_6_1G50450 | -
PES_pg89_EXP_2: phytyl ester synthase | [FA0706] 18:0-acp [Stearoyl-(acyl-carrier-protein)] [chloroplast] + [GL0201] DG(18:2(9Z,12Z)/16:3(7Z,10Z,13Z)), prokaryotic [chloroplastMembrane] + 0.462465 prot_G00753 [chloroplast] => holo-[acyl-carrier-protein] [chloroplast] + [GL0301] TG(18:2(9Z,12Z)/16:3(7Z,10Z,13Z)/18:0) [plastoglobuli] | several | 2.3.1.- | ATAre_6_3G35650 | -
PES_pg8_EXP_1: phytyl ester synthase | [FA0706] 16:0-acp [Hexadecanoyl-[acyl-carrier-protein]] [chloroplast] + [GL0201] DG(18:1(9Z)/16:1(7Z)), prokaryotic [chloroplastMembrane] + 0.459743 prot_G00400 [chloroplast] => holo-[acyl-carrier-protein] [chloroplast] + [GL0301] TG(16:0_16:1(7Z)_18:1(9Z)) [plastoglobuli] | several | 2.3.1.- | ATAre_6_1G50450 | -
PES_pg8_EXP_2: phytyl ester synthase | [FA0706] 16:0-acp [Hexadecanoyl-[acyl-carrier-protein]] [chloroplast] + [GL0201] DG(18:1(9Z)/16:1(7Z)), prokaryotic [chloroplastMembrane] + 0.462465 prot_G00753 [chloroplast] => holo-[acyl-carrier-protein] [chloroplast] + [GL0301] TG(16:0_16:1(7Z)_18:1(9Z)) [plastoglobuli] | several | 2.3.1.- | ATAre_6_3G35650 | -
PES_pg90_EXP_1: phytyl ester synthase | [FA0706] 18:0-acp [Stearoyl-(acyl-carrier-protein)] [chloroplast] + [GL0201] DG(18:3(9Z,12Z,15Z)/16:2(7Z,10Z)), prokaryotic [chloroplastMembrane] + 0.459743 prot_G00400 [chloroplast] => holo-[acyl-carrier-protein] [chloroplast] + [GL0301] TG(18:3(9Z,12Z,15Z)/16:2(7Z,10Z)/18:0) [plastoglobuli] | several | 2.3.1.- | ATAre_6_1G50450 | -
PES_pg90_EXP_2: phytyl ester synthase | [FA0706] 18:0-acp [Stearoyl-(acyl-carrier-protein)] [chloroplast] + [GL0201] DG(18:3(9Z,12Z,15Z)/16:2(7Z,10Z)), prokaryotic [chloroplastMembrane] + 0.462465 prot_G00753 [chloroplast] => holo-[acyl-carrier-protein] [chloroplast] + [GL0301] TG(18:3(9Z,12Z,15Z)/16:2(7Z,10Z)/18:0) [plastoglobuli] | several | 2.3.1.- | ATAre_6_3G35650 | -
PES_pg92_EXP_1: phytyl ester synthase | [FA0706] 18:0-acp [Stearoyl-(acyl-carrier-protein)] [chloroplast] + [GL0201] DG(18:1(9Z)_18:2(9Z,12Z)) [chloroplastMembrane] + 0.459743 prot_G00400 [chloroplast] => holo-[acyl-carrier-protein] [chloroplast] + [GL0301] TG(18:1(9Z)/18:2(9Z,12Z)/18:0) [plastoglobuli] | several | 2.3.1.- | ATAre_6_1G50450 | -
PES_pg92_EXP_2: phytyl ester synthase | [FA0706] 18:0-acp [Stearoyl-(acyl-carrier-protein)] [chloroplast] + [GL0201] DG(18:1(9Z)_18:2(9Z,12Z)) [chloroplastMembrane] + 0.462465 prot_G00753 [chloroplast] => holo-[acyl-carrier-protein] [chloroplast] + [GL0301] TG(18:1(9Z)/18:2(9Z,12Z)/18:0) [plastoglobuli] | several | 2.3.1.- | ATAre_6_3G35650 | -
PES_pg93_EXP_1: phytyl ester synthase | [FA0706] 18:0-acp [Stearoyl-(acyl-carrier-protein)] [chloroplast] + [GL0201] DG(18:2(9Z,12Z)/18:2(9Z,12Z)) [chloroplastMembrane] + 0.459743 prot_G00400 [chloroplast] => holo-[acyl-carrier-protein] [chloroplast] + [GL0301] TG(18:2(9Z,12Z)/18:2(9Z,12Z)/18:0) [plastoglobuli] | several | 2.3.1.- | ATAre_6_1G50450 | -
PES_pg93_EXP_2: phytyl ester synthase | [FA0706] 18:0-acp [Stearoyl-(acyl-carrier-protein)] [chloroplast] + [GL0201] DG(18:2(9Z,12Z)/18:2(9Z,12Z)) [chloroplastMembrane] + 0.462465 prot_G00753 [chloroplast] => holo-[acyl-carrier-protein] [chloroplast] + [GL0301] TG(18:2(9Z,12Z)/18:2(9Z,12Z)/18:0) [plastoglobuli] | several | 2.3.1.- | ATAre_6_3G35650 | -
PES_pg94_EXP_1: phytyl ester synthase | [FA0706] 18:0-acp [Stearoyl-(acyl-carrier-protein)] [chloroplast] + [GL0201] DG(18:2(9Z,12Z)_18:3(9Z,12Z,15Z)) [chloroplastMembrane] + 0.459743 prot_G00400 [chloroplast] => holo-[acyl-carrier-protein] [chloroplast] + [GL0301] TG(18:2(9Z,12Z)/18:3(9Z,12Z,15Z)/18:0) [plastoglobuli] | several | 2.3.1.- | ATAre_6_1G50450 | -
PES_pg94_EXP_2: phytyl ester synthase | [FA0706] 18:0-acp [Stearoyl-(acyl-carrier-protein)] [chloroplast] + [GL0201] DG(18:2(9Z,12Z)_18:3(9Z,12Z,15Z)) [chloroplastMembrane] + 0.462465 prot_G00753 [chloroplast] => holo-[acyl-carrier-protein] [chloroplast] + [GL0301] TG(18:2(9Z,12Z)/18:3(9Z,12Z,15Z)/18:0) [plastoglobuli] | several | 2.3.1.- | ATAre_6_3G35650 | -
PES_pg95_EXP_1: phytyl ester synthase | [FA0706] 18:0-acp [Stearoyl-(acyl-carrier-protein)] [chloroplast] + [GL0201] DG(18:3(9Z,12Z,15Z)/18:3(9Z,12Z,15Z)) [chloroplastMembrane] + 0.459743 prot_G00400 [chloroplast] => holo-[acyl-carrier-protein] [chloroplast] + [GL0301] TG(18:3(9Z,12Z,15Z)/18:3(9Z,12Z,15Z)/18:0) [plastoglobuli] | several | 2.3.1.- | ATAre_6_1G50450 | -
PES_pg95_EXP_2: phytyl ester synthase | [FA0706] 18:0-acp [Stearoyl-(acyl-carrier-protein)] [chloroplast] + [GL0201] DG(18:3(9Z,12Z,15Z)/18:3(9Z,12Z,15Z)) [chloroplastMembrane] + 0.462465 prot_G00753 [chloroplast] => holo-[acyl-carrier-protein] [chloroplast] + [GL0301] TG(18:3(9Z,12Z,15Z)/18:3(9Z,12Z,15Z)/18:0) [plastoglobuli] | several | 2.3.1.- | ATAre_6_3G35650 | -
PES_pg96_EXP_1: phytyl ester synthase | [FA0706] 18:1(9Z)-acp [Oleoyl-(acyl-carrier-protein)] [chloroplast] + [GL0201] DG(16:0/16:0) [chloroplastMembrane] + 0.459743 prot_G00400 [chloroplast] => holo-[acyl-carrier-protein] [chloroplast] + [GL0301] TG(16:0_16:0_18:1(9Z)) [plastoglobuli] | several | 2.3.1.- | ATAre_6_1G50450 | -
PES_pg96_EXP_2: phytyl ester synthase | [FA0706] 18:1(9Z)-acp [Oleoyl-(acyl-carrier-protein)] [chloroplast] + [GL0201] DG(16:0/16:0) [chloroplastMembrane] + 0.462465 prot_G00753 [chloroplast] => holo-[acyl-carrier-protein] [chloroplast] + [GL0301] TG(16:0_16:0_18:1(9Z)) [plastoglobuli] | several | 2.3.1.- | ATAre_6_3G35650 | -
PES_pg97_EXP_1: phytyl ester synthase | [FA0706] 18:1(9Z)-acp [Oleoyl-(acyl-carrier-protein)] [chloroplast] + [GL0201] DG(16:1(7Z)_16:0) [chloroplastMembrane] + 0.459743 prot_G00400 [chloroplast] => holo-[acyl-carrier-protein] [chloroplast] + [GL0301] TG(16:0_16:1(7Z)_18:1(9Z)) [plastoglobuli] | several | 2.3.1.- | ATAre_6_1G50450 | -
PES_pg97_EXP_2: phytyl ester synthase | [FA0706] 18:1(9Z)-acp [Oleoyl-(acyl-carrier-protein)] [chloroplast] + [GL0201] DG(16:1(7Z)_16:0) [chloroplastMembrane] + 0.462465 prot_G00753 [chloroplast] => holo-[acyl-carrier-protein] [chloroplast] + [GL0301] TG(16:0_16:1(7Z)_18:1(9Z)) [plastoglobuli] | several | 2.3.1.- | ATAre_6_3G35650 | -
PES_pg98_EXP_1: phytyl ester synthase | [FA0706] 18:1(9Z)-acp [Oleoyl-(acyl-carrier-protein)] [chloroplast] + [GL0201] DG(16:1(7Z)/16:1(7Z)) [chloroplastMembrane] + 0.459743 prot_G00400 [chloroplast] => holo-[acyl-carrier-protein] [chloroplast] + [GL0301] TG(16:1(7Z)_16:1(7Z)_18:1(9Z)) [plastoglobuli] | several | 2.3.1.- | ATAre_6_1G50450 | -
PES_pg98_EXP_2: phytyl ester synthase | [FA0706] 18:1(9Z)-acp [Oleoyl-(acyl-carrier-protein)] [chloroplast] + [GL0201] DG(16:1(7Z)/16:1(7Z)) [chloroplastMembrane] + 0.462465 prot_G00753 [chloroplast] => holo-[acyl-carrier-protein] [chloroplast] + [GL0301] TG(16:1(7Z)_16:1(7Z)_18:1(9Z)) [plastoglobuli] | several | 2.3.1.- | ATAre_6_3G35650 | -
PES_pg99_EXP_1: phytyl ester synthase | [FA0706] 18:1(9Z)-acp [Oleoyl-(acyl-carrier-protein)] [chloroplast] + [GL0201] DG(16:1(7Z)_16:2(7Z,10Z)) [chloroplastMembrane] + 0.459743 prot_G00400 [chloroplast] => holo-[acyl-carrier-protein] [chloroplast] + [GL0301] TG(16:1(7Z)_16:2(7Z,10Z)_18:1(9Z)) [plastoglobuli] | several | 2.3.1.- | ATAre_6_1G50450 | -
PES_pg99_EXP_2: phytyl ester synthase | [FA0706] 18:1(9Z)-acp [Oleoyl-(acyl-carrier-protein)] [chloroplast] + [GL0201] DG(16:1(7Z)_16:2(7Z,10Z)) [chloroplastMembrane] + 0.462465 prot_G00753 [chloroplast] => holo-[acyl-carrier-protein] [chloroplast] + [GL0301] TG(16:1(7Z)_16:2(7Z,10Z)_18:1(9Z)) [plastoglobuli] | several | 2.3.1.- | ATAre_6_3G35650 | -
PES_pg9_EXP_1: phytyl ester synthase | [FA0706] 16:0-acp [Hexadecanoyl-[acyl-carrier-protein]] [chloroplast] + [GL0201] DG(16:0/18:3(9Z,12Z,15Z)), eukaryotic [chloroplastMembrane] + 0.459743 prot_G00400 [chloroplast] => holo-[acyl-carrier-protein] [chloroplast] + [GL0301] TG(16:0_16:0_18:3(9Z,12Z,15Z)) [plastoglobuli] | several | 2.3.1.- | ATAre_6_1G50450 | -
PES_pg9_EXP_2: phytyl ester synthase | [FA0706] 16:0-acp [Hexadecanoyl-[acyl-carrier-protein]] [chloroplast] + [GL0201] DG(16:0/18:3(9Z,12Z,15Z)), eukaryotic [chloroplastMembrane] + 0.462465 prot_G00753 [chloroplast] => holo-[acyl-carrier-protein] [chloroplast] + [GL0301] TG(16:0_16:0_18:3(9Z,12Z,15Z)) [plastoglobuli] | several | 2.3.1.- | ATAre_6_3G35650 | -
SFR_h29: galactolipid galactosyltransferase | [GL0501] MGDG(16:2(7Z,10Z)/16:3(7Z,10Z,13Z)) [chloroplastMembrane] + [GL0501] MGDG(18:3(9Z,12Z,15Z)/16:2(7Z,10Z)), prokaryotic [chloroplastMembrane] + 0.44804 prot_standard [chloroplast] => [GL0201] DG(16:2(7Z,10Z)/16:3(7Z,10Z,13Z)) [chloroplastMembrane] + [GL0501] DGDG(18:3(9Z,12Z,15Z)/16:2(7Z,10Z)), prokaryotic [chloroplastMembrane] | several | 2.4.1.184 | - | -
PES_pg101_EXP_1: phytyl ester synthase | [FA0706] 18:1(9Z)-acp [Oleoyl-(acyl-carrier-protein)] [chloroplast] + [GL0201] DG(16:2(7Z,10Z)/16:3(7Z,10Z,13Z)) [chloroplastMembrane] + 0.459743 prot_G00400 [chloroplast] => holo-[acyl-carrier-protein] [chloroplast] + [GL0301] TG(16:2(7Z,10Z)_16:3(7Z,10Z,13Z)_18:1(9Z)) [plastoglobuli] | several | 2.3.1.- | ATAre_6_1G50450 | -
PES_pg101_EXP_2: phytyl ester synthase | [FA0706] 18:1(9Z)-acp [Oleoyl-(acyl-carrier-protein)] [chloroplast] + [GL0201] DG(16:2(7Z,10Z)/16:3(7Z,10Z,13Z)) [chloroplastMembrane] + 0.462465 prot_G00753 [chloroplast] => holo-[acyl-carrier-protein] [chloroplast] + [GL0301] TG(16:2(7Z,10Z)_16:3(7Z,10Z,13Z)_18:1(9Z)) [plastoglobuli] | several | 2.3.1.- | ATAre_6_3G35650 | -
PES_pg120_EXP_1: phytyl ester synthase | [FA0705] CoA 18:2(9Z,12Z) [Linoleoyl-CoA] [chloroplastMembrane] + [GL0201] DG(16:2(7Z,10Z)/16:3(7Z,10Z,13Z)) [chloroplastMembrane] + 0.459743 prot_G00400 [chloroplast] => CoA [chloroplast] + [GL0301] TG(16:2(7Z,10Z)_16:3(7Z,10Z,13Z)_18:2(9Z,12Z)) [plastoglobuli] | several | 2.3.1.- | ATAre_6_1G50450 | -
PES_pg120_EXP_2: phytyl ester synthase | [FA0705] CoA 18:2(9Z,12Z) [Linoleoyl-CoA] [chloroplastMembrane] + [GL0201] DG(16:2(7Z,10Z)/16:3(7Z,10Z,13Z)) [chloroplastMembrane] + 0.462465 prot_G00753 [chloroplast] => CoA [chloroplast] + [GL0301] TG(16:2(7Z,10Z)_16:3(7Z,10Z,13Z)_18:2(9Z,12Z)) [plastoglobuli] | several | 2.3.1.- | ATAre_6_3G35650 | -
PES_pg139_EXP_1: phytyl ester synthase | [FA0705] CoA 18:3(9Z,12Z,15Z) [Linolenoyl-CoA] [chloroplastMembrane] + [GL0201] DG(16:2(7Z,10Z)/16:3(7Z,10Z,13Z)) [chloroplastMembrane] + 0.459743 prot_G00400 [chloroplast] => CoA [chloroplast] + [GL0301] TG(16:2(7Z,10Z)_16:3(7Z,10Z,13Z)_18:3(9Z,12Z,15Z)) [plastoglobuli] | several | 2.3.1.- | ATAre_6_1G50450 | -
PES_pg139_EXP_2: phytyl ester synthase | [FA0705] CoA 18:3(9Z,12Z,15Z) [Linolenoyl-CoA] [chloroplastMembrane] + [GL0201] DG(16:2(7Z,10Z)/16:3(7Z,10Z,13Z)) [chloroplastMembrane] + 0.462465 prot_G00753 [chloroplast] => CoA [chloroplast] + [GL0301] TG(16:2(7Z,10Z)_16:3(7Z,10Z,13Z)_18:3(9Z,12Z,15Z)) [plastoglobuli] | several | 2.3.1.- | ATAre_6_3G35650 | -
PES_pg25_EXP_1: phytyl ester synthase | [FA0705] CoA 16:1(7Z) [cis-hexadec-7-enoyl-CoA] [chloroplastMembrane] + [GL0201] DG(16:2(7Z,10Z)/16:3(7Z,10Z,13Z)) [chloroplastMembrane] + 0.459743 prot_G00400 [chloroplast] => CoA [chloroplast] + [GL0301] TG(16:1(7Z)_16:2(7Z,10Z)_16:3(7Z,10Z,13Z)) [plastoglobuli] | several | 2.3.1.- | ATAre_6_1G50450 | -
PES_pg25_EXP_2: phytyl ester synthase | [FA0705] CoA 16:1(7Z) [cis-hexadec-7-enoyl-CoA] [chloroplastMembrane] + [GL0201] DG(16:2(7Z,10Z)/16:3(7Z,10Z,13Z)) [chloroplastMembrane] + 0.462465 prot_G00753 [chloroplast] => CoA [chloroplast] + [GL0301] TG(16:1(7Z)_16:2(7Z,10Z)_16:3(7Z,10Z,13Z)) [plastoglobuli] | several | 2.3.1.- | ATAre_6_3G35650 | -
PES_pg44_EXP_1: phytyl ester synthase | [FA0705] CoA 16:2(7Z,10Z) [(7Z,10Z)-Hexadecadienoyl-CoA] [chloroplastMembrane] + [GL0201] DG(16:2(7Z,10Z)/16:3(7Z,10Z,13Z)) [chloroplastMembrane] + 0.459743 prot_G00400 [chloroplast] => CoA [chloroplast] + [GL0301] TG(16:2(7Z,10Z)_16:2(7Z,10Z)_16:3(7Z,10Z,13Z)) [plastoglobuli] | several | 2.3.1.- | ATAre_6_1G50450 | -
PES_pg44_EXP_2: phytyl ester synthase | [FA0705] CoA 16:2(7Z,10Z) [(7Z,10Z)-Hexadecadienoyl-CoA] [chloroplastMembrane] + [GL0201] DG(16:2(7Z,10Z)/16:3(7Z,10Z,13Z)) [chloroplastMembrane] + 0.462465 prot_G00753 [chloroplast] => CoA [chloroplast] + [GL0301] TG(16:2(7Z,10Z)_16:2(7Z,10Z)_16:3(7Z,10Z,13Z)) [plastoglobuli] | several | 2.3.1.- | ATAre_6_3G35650 | -
PES_pg63_EXP_1: phytyl ester synthase | [FA0705] CoA 16:3(7Z,10Z,13Z) [(7Z,10Z,13Z)-Hexadecatrienoyl-CoA] [chloroplastMembrane] + [GL0201] DG(16:2(7Z,10Z)/16:3(7Z,10Z,13Z)) [chloroplastMembrane] + 0.459743 prot_G00400 [chloroplast] => CoA [chloroplast] + [GL0301] TG(16:2(7Z,10Z)/16:3(7Z,10Z,13Z)/16:3(7Z,10Z,13Z)) [plastoglobuli] | several | 2.3.1.- | ATAre_6_1G50450 | -
PES_pg63_EXP_2: phytyl ester synthase | [FA0705] CoA 16:3(7Z,10Z,13Z) [(7Z,10Z,13Z)-Hexadecatrienoyl-CoA] [chloroplastMembrane] + [GL0201] DG(16:2(7Z,10Z)/16:3(7Z,10Z,13Z)) [chloroplastMembrane] + 0.462465 prot_G00753 [chloroplast] => CoA [chloroplast] + [GL0301] TG(16:2(7Z,10Z)/16:3(7Z,10Z,13Z)/16:3(7Z,10Z,13Z)) [plastoglobuli] | several | 2.3.1.- | ATAre_6_3G35650 | -
PES_pg6_EXP_1: phytyl ester synthase | [FA0706] 16:0-acp [Hexadecanoyl-[acyl-carrier-protein]] [chloroplast] + [GL0201] DG(16:2(7Z,10Z)/16:3(7Z,10Z,13Z)) [chloroplastMembrane] + 0.459743 prot_G00400 [chloroplast] => holo-[acyl-carrier-protein] [chloroplast] + [GL0301] TG(16:2(7Z,10Z)/16:3(7Z,10Z,13Z)/16:0) [plastoglobuli] | several | 2.3.1.- | ATAre_6_1G50450 | -
PES_pg6_EXP_2: phytyl ester synthase | [FA0706] 16:0-acp [Hexadecanoyl-[acyl-carrier-protein]] [chloroplast] + [GL0201] DG(16:2(7Z,10Z)/16:3(7Z,10Z,13Z)) [chloroplastMembrane] + 0.462465 prot_G00753 [chloroplast] => holo-[acyl-carrier-protein] [chloroplast] + [GL0301] TG(16:2(7Z,10Z)/16:3(7Z,10Z,13Z)/16:0) [plastoglobuli] | several | 2.3.1.- | ATAre_6_3G35650 | -
PES_pg82_EXP_1: phytyl ester synthase | [FA0706] 18:0-acp [Stearoyl-(acyl-carrier-protein)] [chloroplast] + [GL0201] DG(16:2(7Z,10Z)/16:3(7Z,10Z,13Z)) [chloroplastMembrane] + 0.459743 prot_G00400 [chloroplast] => holo-[acyl-carrier-protein] [chloroplast] + [GL0301] TG(16:2(7Z,10Z)/16:3(7Z,10Z,13Z)/18:0) [plastoglobuli] | several | 2.3.1.- | ATAre_6_1G50450 | -
PES_pg82_EXP_2: phytyl ester synthase | [FA0706] 18:0-acp [Stearoyl-(acyl-carrier-protein)] [chloroplast] + [GL0201] DG(16:2(7Z,10Z)/16:3(7Z,10Z,13Z)) [chloroplastMembrane] + 0.462465 prot_G00753 [chloroplast] => holo-[acyl-carrier-protein] [chloroplast] + [GL0301] TG(16:2(7Z,10Z)/16:3(7Z,10Z,13Z)/18:0) [plastoglobuli] | several | 2.3.1.- | ATAre_6_3G35650 | -
SFR_h80: galactolipid galactosyltransferase | [GL0501] MGDG(18:2(9Z,12Z)_18:3(9Z,12Z,15Z)) [chloroplastMembrane] + [GL0501] MGDG(18:3(9Z,12Z,15Z)/16:3(7Z,10Z,13Z)), prokaryotic [chloroplastMembrane] + 0.44804 prot_standard [chloroplast] => [GL0501] DGDG(18:2(9Z,12Z)_18:3(9Z,12Z,15Z)) [chloroplastMembrane] + [GL0201] DG(18:3(9Z,12Z,15Z)/16:3(7Z,10Z,13Z)), prokaryotic [chloroplastMembrane] | several | 2.4.1.184 | - | -
PES_pg110_EXP_1: phytyl ester synthase | [FA0706] 18:1(9Z)-acp [Oleoyl-(acyl-carrier-protein)] [chloroplast] + [GL0201] DG(18:3(9Z,12Z,15Z)/16:3(7Z,10Z,13Z)), prokaryotic [chloroplastMembrane] + 0.459743 prot_G00400 [chloroplast] => holo-[acyl-carrier-protein] [chloroplast] + [GL0301] TG(18:3(9Z,12Z,15Z)/16:3(7Z,10Z,13Z)/18:1(9Z)) [plastoglobuli] | several | 2.3.1.- | ATAre_6_1G50450 | -
PES_pg110_EXP_2: phytyl ester synthase | [FA0706] 18:1(9Z)-acp [Oleoyl-(acyl-carrier-protein)] [chloroplast] + [GL0201] DG(18:3(9Z,12Z,15Z)/16:3(7Z,10Z,13Z)), prokaryotic [chloroplastMembrane] + 0.462465 prot_G00753 [chloroplast] => holo-[acyl-carrier-protein] [chloroplast] + [GL0301] TG(18:3(9Z,12Z,15Z)/16:3(7Z,10Z,13Z)/18:1(9Z)) [plastoglobuli] | several | 2.3.1.- | ATAre_6_3G35650 | -
PES_pg129_EXP_1: phytyl ester synthase | [FA0705] CoA 18:2(9Z,12Z) [Linoleoyl-CoA] [chloroplastMembrane] + [GL0201] DG(18:3(9Z,12Z,15Z)/16:3(7Z,10Z,13Z)), prokaryotic [chloroplastMembrane] + 0.459743 prot_G00400 [chloroplast] => CoA [chloroplast] + [GL0301] TG(16:3(7Z,10Z,13Z)_18:2(9Z,12Z)_18:3(9Z,12Z,15Z)) [plastoglobuli] | several | 2.3.1.- | ATAre_6_1G50450 | -
PES_pg129_EXP_2: phytyl ester synthase | [FA0705] CoA 18:2(9Z,12Z) [Linoleoyl-CoA] [chloroplastMembrane] + [GL0201] DG(18:3(9Z,12Z,15Z)/16:3(7Z,10Z,13Z)), prokaryotic [chloroplastMembrane] + 0.462465 prot_G00753 [chloroplast] => CoA [chloroplast] + [GL0301] TG(16:3(7Z,10Z,13Z)_18:2(9Z,12Z)_18:3(9Z,12Z,15Z)) [plastoglobuli] | several | 2.3.1.- | ATAre_6_3G35650 | -
PES_pg148_EXP_1: phytyl ester synthase | [FA0705] CoA 18:3(9Z,12Z,15Z) [Linolenoyl-CoA] [chloroplastMembrane] + [GL0201] DG(18:3(9Z,12Z,15Z)/16:3(7Z,10Z,13Z)), prokaryotic [chloroplastMembrane] + 0.459743 prot_G00400 [chloroplast] => CoA [chloroplast] + [GL0301] TG(16:3(7Z,10Z,13Z)_18:3(9Z,12Z,15Z)_18:3(9Z,12Z,15Z)) [plastoglobuli] | several | 2.3.1.- | ATAre_6_1G50450 | -
PES_pg148_EXP_2: phytyl ester synthase | [FA0705] CoA 18:3(9Z,12Z,15Z) [Linolenoyl-CoA] [chloroplastMembrane] + [GL0201] DG(18:3(9Z,12Z,15Z)/16:3(7Z,10Z,13Z)), prokaryotic [chloroplastMembrane] + 0.462465 prot_G00753 [chloroplast] => CoA [chloroplast] + [GL0301] TG(16:3(7Z,10Z,13Z)_18:3(9Z,12Z,15Z)_18:3(9Z,12Z,15Z)) [plastoglobuli] | several | 2.3.1.- | ATAre_6_3G35650 | -
PES_pg15_EXP_1: phytyl ester synthase | [FA0706] 16:0-acp [Hexadecanoyl-[acyl-carrier-protein]] [chloroplast] + [GL0201] DG(18:3(9Z,12Z,15Z)/16:3(7Z,10Z,13Z)), prokaryotic [chloroplastMembrane] + 0.459743 prot_G00400 [chloroplast] => holo-[acyl-carrier-protein] [chloroplast] + [GL0301] TG(16:0_16:3(7Z,10Z,13Z)_18:3(9Z,12Z,15Z)) [plastoglobuli] | several | 2.3.1.- | ATAre_6_1G50450 | -
PES_pg15_EXP_2: phytyl ester synthase | [FA0706] 16:0-acp [Hexadecanoyl-[acyl-carrier-protein]] [chloroplast] + [GL0201] DG(18:3(9Z,12Z,15Z)/16:3(7Z,10Z,13Z)), prokaryotic [chloroplastMembrane] + 0.462465 prot_G00753 [chloroplast] => holo-[acyl-carrier-protein] [chloroplast] + [GL0301] TG(16:0_16:3(7Z,10Z,13Z)_18:3(9Z,12Z,15Z)) [plastoglobuli] | several | 2.3.1.- | ATAre_6_3G35650 | -
PES_pg34_EXP_1: phytyl ester synthase | [FA0705] CoA 16:1(7Z) [cis-hexadec-7-enoyl-CoA] [chloroplastMembrane] + [GL0201] DG(18:3(9Z,12Z,15Z)/16:3(7Z,10Z,13Z)), prokaryotic [chloroplastMembrane] + 0.459743 prot_G00400 [chloroplast] => CoA [chloroplast] + [GL0301] TG(18:3(9Z,12Z,15Z)/16:3(7Z,10Z,13Z)/16:1(7Z)) [plastoglobuli] | several | 2.3.1.- | ATAre_6_1G50450 | -
PES_pg34_EXP_2: phytyl ester synthase | [FA0705] CoA 16:1(7Z) [cis-hexadec-7-enoyl-CoA] [chloroplastMembrane] + [GL0201] DG(18:3(9Z,12Z,15Z)/16:3(7Z,10Z,13Z)), prokaryotic [chloroplastMembrane] + 0.462465 prot_G00753 [chloroplast] => CoA [chloroplast] + [GL0301] TG(18:3(9Z,12Z,15Z)/16:3(7Z,10Z,13Z)/16:1(7Z)) [plastoglobuli] | several | 2.3.1.- | ATAre_6_3G35650 | -
PES_pg53_EXP_1: phytyl ester synthase | [FA0705] CoA 16:2(7Z,10Z) [(7Z,10Z)-Hexadecadienoyl-CoA] [chloroplastMembrane] + [GL0201] DG(18:3(9Z,12Z,15Z)/16:3(7Z,10Z,13Z)), prokaryotic [chloroplastMembrane] + 0.459743 prot_G00400 [chloroplast] => CoA [chloroplast] + [GL0301] TG(16:2(7Z,10Z)_16:3(7Z,10Z,13Z)_18:3(9Z,12Z,15Z)) [plastoglobuli] | several | 2.3.1.- | ATAre_6_1G50450 | -
PES_pg53_EXP_2: phytyl ester synthase | [FA0705] CoA 16:2(7Z,10Z) [(7Z,10Z)-Hexadecadienoyl-CoA] [chloroplastMembrane] + [GL0201] DG(18:3(9Z,12Z,15Z)/16:3(7Z,10Z,13Z)), prokaryotic [chloroplastMembrane] + 0.462465 prot_G00753 [chloroplast] => CoA [chloroplast] + [GL0301] TG(16:2(7Z,10Z)_16:3(7Z,10Z,13Z)_18:3(9Z,12Z,15Z)) [plastoglobuli] | several | 2.3.1.- | ATAre_6_3G35650 | -
PES_pg72_EXP_1: phytyl ester synthase | [FA0705] CoA 16:3(7Z,10Z,13Z) [(7Z,10Z,13Z)-Hexadecatrienoyl-CoA] [chloroplastMembrane] + [GL0201] DG(18:3(9Z,12Z,15Z)/16:3(7Z,10Z,13Z)), prokaryotic [chloroplastMembrane] + 0.459743 prot_G00400 [chloroplast] => CoA [chloroplast] + [GL0301] TG(18:3(9Z,12Z,15Z)/16:3(7Z,10Z,13Z)/16:3(7Z,10Z,13Z)) [plastoglobuli] | several | 2.3.1.- | ATAre_6_1G50450 | -
PES_pg72_EXP_2: phytyl ester synthase | [FA0705] CoA 16:3(7Z,10Z,13Z) [(7Z,10Z,13Z)-Hexadecatrienoyl-CoA] [chloroplastMembrane] + [GL0201] DG(18:3(9Z,12Z,15Z)/16:3(7Z,10Z,13Z)), prokaryotic [chloroplastMembrane] + 0.462465 prot_G00753 [chloroplast] => CoA [chloroplast] + [GL0301] TG(18:3(9Z,12Z,15Z)/16:3(7Z,10Z,13Z)/16:3(7Z,10Z,13Z)) [plastoglobuli] | several | 2.3.1.- | ATAre_6_3G35650 | -
PES_pg91_EXP_1: phytyl ester synthase | [FA0706] 18:0-acp [Stearoyl-(acyl-carrier-protein)] [chloroplast] + [GL0201] DG(18:3(9Z,12Z,15Z)/16:3(7Z,10Z,13Z)), prokaryotic [chloroplastMembrane] + 0.459743 prot_G00400 [chloroplast] => holo-[acyl-carrier-protein] [chloroplast] + [GL0301] TG(18:3(9Z,12Z,15Z)/16:3(7Z,10Z,13Z)/18:0) [plastoglobuli] | several | 2.3.1.- | ATAre_6_1G50450 | -
PES_pg91_EXP_2: phytyl ester synthase | [FA0706] 18:0-acp [Stearoyl-(acyl-carrier-protein)] [chloroplast] + [GL0201] DG(18:3(9Z,12Z,15Z)/16:3(7Z,10Z,13Z)), prokaryotic [chloroplastMembrane] + 0.462465 prot_G00753 [chloroplast] => holo-[acyl-carrier-protein] [chloroplast] + [GL0301] TG(18:3(9Z,12Z,15Z)/16:3(7Z,10Z,13Z)/18:0) [plastoglobuli] | several | 2.3.1.- | ATAre_6_3G35650 | -